A KEGG organism pathway
Organism: Streptococcus agalactiae 138P (Prokaryotes > Bacteria > Bacilli > Streptococcus)
Projected from a reference pathway through KEGG orthologs, so not all of it need apply to this organism.

Reactions:
  Acetyl-CoA => Acetoacetyl-CoA. 2 Acetyl-CoA <=> CoA + Acetoacetyl-CoA (R00238, EC 2.3.1.9). Catalysed by acetyl-CoA C-acetyltransferase: V193_02625.
  Glycine => L-Serine. 5,10-Methylenetetrahydrofolate + Glycine + H2O <=> Tetrahydrofolate + L-Serine (R00945, EC 2.1.2.1). Catalysed by glycine hydroxymethyltransferase: V193_03090, glyA (V193_04915).
  Glycine => Ammonia. Glycine + Tetrahydrofolate + NAD+ <=> 5,10-Methylenetetrahydrofolate + Ammonia + CO2 + NADH + H+ (R01221, EC 1.4.1.27). Catalysed by dihydrolipoyl dehydrogenase: V193_04190.
  L-Glutamate => L-Glutamine. ATP + L-Glutamate + Ammonia <=> ADP + Orthophosphate + L-Glutamine (R00253, EC 6.3.1.2). Catalysed by glutamine synthetase: V193_07905.
  D-Glycerate => 2-Phospho-D-glycerate. D-Glycerate + ATP <=> 2-Phospho-D-glycerate + ADP (R08572, EC 2.7.1.165). Catalysed by glycerate 2-kinase: V193_03750.
  4-Hydroxy-2-oxoglutarate <=> Pyruvate + Glyoxylate (R00470, EC 4.1.3.42). Catalysed by 2-dehydro-3-deoxyphosphogluconate aldolase / (4S)-4-hydroxy-2-oxoglutarate aldolase: V193_08330.

This pathway is Glyoxylate and dicarboxylate metabolism - Streptococcus agalactiae 138P.
KEGG pathway sagp00630
Class: Metabolism > Carbohydrate metabolism
